Tyrosine metabolism in Anaerobaculum hydrogeniformans OS1, ATCC BAA-1850
Subsystem of AGORA 1.03 Anaerobaculum hydrogeniformans OS1, ATCC BAA-1850, a genome-scale metabolic model of Anaerobaculum hydrogeniformans OS1, ATCC BAA-1850. It holds 4 reactions and 2 genes.

1. Arogenate dehydrogenase (NAD+) (L_AROND)
   L-Arogenate + Nicotinamide adenine dinucleotide <=> carbon dioxide + Nicotinamide adenine dinucleotide - reduced + L-tyrosine  (cytosol)
   Genes: 592015.5.peg.2039

2. Tyrosine Transaminase (TYRTA), EC 2.6.1.1, 2.6.1.5, 2.6.1.57
   2-Oxoglutarate + L-tyrosine <=> 3-(4-hydroxyphenyl)pyruvate + L-glutamate(1-)  (cytosol)
   Genes: 592015.5.peg.594

3. prephenate dehydrogenase (PPND), EC 1.3.1.12
   Nicotinamide adenine dinucleotide + Prephenate => 3-(4-hydroxyphenyl)pyruvate + carbon dioxide + Nicotinamide adenine dinucleotide - reduced  (cytosol)
   Genes: 592015.5.peg.2039

4. PrephenateNADP+ oxidoreductase(decarboxylating) (PPND2), EC 1.3.1.13
   Nicotinamide adenine dinucleotide phosphate + Prephenate => 3-(4-hydroxyphenyl)pyruvate + carbon dioxide + Nicotinamide adenine dinucleotide phosphate - reduced  (cytosol)
   Genes: 592015.5.peg.2039